# Cardiolipin Biosynthesis CL(14:1(11Z)/14:1(9Z)/18:1(9Z)/20:0) (SMP0008793, PW009651)

Organism: Saccharomyces cerevisiae
Category: Metabolite Pathway / Metabolic

## Reactions
1. Hydrogen Ion + Glycerone phosphate + NADPH => NADP + Glycerol 3-phosphate
2. (2E)-Hexadecenoyl-CoA + Glycerol 3-phosphate => Coenzyme A + 1-palmitoylglycerol 3-phosphate; enzyme: Glycerol-3-phosphate O-acyltransferase (GPT2, SCT1)
3. Palmityl-CoA + 1-palmitoylglycerol 3-phosphate => Coenzyme A + PA(14:1(11Z)/14:1(9Z)); enzyme: oleoyl-CoA: lysophosphatidate acyltransferase (LOA1, ALE1, TGL4, SLC1, TGL5)
4. Transport: PA(14:1(11Z)/14:1(9Z)) [Mitochondrial Outer Membrane] => PA(14:1(11Z)/14:1(9Z)) [Inner Membrane]; transporter: Ups1/Mdm35p heterodimer (UPS1, MDM35)
5. Transport: PA(14:1(11Z)/14:1(9Z)) [Endoplasmic Reticulum] => PA(14:1(11Z)/14:1(9Z)) [Mitochondrial Outer Membrane]; transporter: ERMES COMPLEX (MMM1, MDM12, MDM10, MDM34)
6. PA(14:1(11Z)/14:1(9Z)) + Cytidine triphosphate + Hydrogen Ion => CDP-DG(14:1(11Z)/14:1(9Z)) + Pyrophosphate; enzyme: Phosphatidate cytidylyltransferase (CDS1, TAM41); EC 2.7.7.41
7. CDP-DG(14:1(11Z)/14:1(9Z)) + Glycerol 3-phosphate => Cytidine monophosphate + PGP(16:0/16:0) + Hydrogen Ion; enzyme: CDP-diacylglycerol--glycerol-3-phosphate 3-phosphatidyltransferase (PGS1); EC 2.7.8.5
8. Water + PGP(16:0/16:0) => PG(16:0/16:0) + Phosphate; enzyme: Phosphatidylglycerophosphatase GEP4, mitochondrial (GEP4); EC 3.1.3.27
9. PG(16:0/16:0) + CDP-DG(18:1(9Z)/20:0) => Cytidine monophosphate + Hydrogen Ion + CL(14:1(11Z)/14:1(9Z)/18:1(9Z)/20:0); enzyme: Cardiolipin synthase (CMP-forming) (CRD1); EC 2.7.8.41
10. CL(14:1(11Z)/14:1(9Z)/18:1(9Z)/20:0) => CL(14:1(11Z)/14:1(9Z)/18:1(9Z)/20:0) (the change is not specified)
11. CL(14:1(11Z)/14:1(9Z)/18:1(9Z)/20:0) => 1-MLCL(0:0/16:0/16:0/16:0); enzyme: lipase Cldp1 (CENPK1137D_3078)
12. 1-MLCL(0:0/16:0/16:0/16:0) => 2-MLCL(16:0/16:0/16:0/0:0)
13. 2-MLCL(16:0/16:0/16:0/0:0) => 2-MLCL(16:0/16:0/16:0/0:0) (the change is not specified)
14. 2-MLCL(16:0/16:0/16:0/0:0) => CL(14:1(11Z)/14:1(9Z)/18:1(9Z)/20:0); enzyme: transacylase Taz1p (CENPK1137D_1833)

## Proteins
Glycerol-3-phosphate O-acyltransferase 2 (GPT2, P36148); Glycerol-3-phosphate O-acyltransferase 1 (SCT1, P32784); acyl-CoA:lyso-phospholipid acyltransferase (ALE1, Q08548); Probable 1-acyl-sn-glycerol-3-phosphate acyltransferase (SLC1, P33333); Lipase 4 (TGL4, P36165); Lysophosphatidic acid:oleoyl-CoA acyltransferase 1 (LOA1, Q06508); Lipase 5 (TGL5, Q12043); CDP-diacylglycerol--glycerol-3-phosphate 3-phosphatidyltransferase (PGS1, P25578); Phosphatidate cytidylyltransferase, mitochondrial (TAM41, P53230); Phosphatidylglycerophosphatase GEP4, mitochondrial (GEP4, P38812); Protein UPS1, mitochondrial (UPS1, Q05776); Mitochondrial distribution and morphology protein 34 (MDM34, P53083); Phosphatidate cytidylyltransferase (CDS1, P38221); Mitochondrial distribution and morphology protein 35 (MDM35, O60200); Maintenance of mitochondrial morphology protein 1 (MMM1, P41800); Mitochondrial distribution and morphology protein 10 (MDM10, P18409); Mitochondrial distribution and morphology protein 12 (MDM12, Q92328); Cardiolipin synthase (CMP-forming) (CRD1, Q07560); lipase Cldp1 (CENPK1137D_3078, N1P9W4); transacylase Taz1p (CENPK1137D_1833, N1NWI7)

## Metabolites
(2E)-Hexadecenoyl-CoA; 1-MLCL(0:0/16:0/16:0/16:0); 1-palmitoylglycerol 3-phosphate; 2-MLCL(16:0/16:0/16:0/0:0); CDP-DG(14:1(11Z)/14:1(9Z)); CDP-DG(18:1(9Z)/20:0); CL(14:1(11Z)/14:1(9Z)/18:1(9Z)/20:0); Coenzyme A; Cytidine monophosphate; Cytidine triphosphate; Glycerol 3-phosphate; Glycerone phosphate; Hydrogen Ion; NADP; NADPH; PA(14:1(11Z)/14:1(9Z)); PG(16:0/16:0); PGP(16:0/16:0); Palmityl-CoA; Phosphate; Pyrophosphate; Water

## Summary
The biosynthesis of cardiolipin (CL) begins in the endoplasmic reticulum. Glycerone phosphate interacts with an NADPH resulting in the release of NADP and glycerol 3-phosphate. Glycerol 3-phosphate reacts with glycerol-3-phosphate O-acyltransferase resulting in the release of 1-acyl-sn-glycerol 3-phosphate (lysophosphatidic acid or LysoPA). The resulting compound reacts with an acyl-CoA via lysophosphatidate acyltransferase, resulting in the release of a phosphatidic acid (PA or 1,2-diacyl-sn-glycerol 3-phosphate). Phosphatidic acid is transported to the mitochondrial outer membrane. Once in, it gets transported into the mitochondrial inner membrane. The phosphatidic acid reacts with cytidine triphosphate through a phosphatidate cytidyltransferase resulting in the release of a CDP-diacylglycerol (CDP-DG). The resulting compound reacts with a glycerol 3-phosphate through a CDP-diacylglycerol-glycerol-3-phosphate 3-phosphatidyltransferase resulting in the release of cytidine monophosphate and phosphatidylglycerophosphate (PGP). PGP reacts with phosphatidylglycerophosphatase GEP4 resulting in the release of phosphatidylglycerol (PG). PG reacts with a CDP-DG through a cardiolipin synthase resulting in the release of CL and cytidine monophosphate. Cardiolipin remodelling begins with the removal of an acyl chain to form 1-monolysocardiolipin (1-MLCL) via the lipase Cld1p. This is followed by the enzyme Taz1p transferring an acyl chain from a phospholipid (e.g. phosphatidylcholine) to reform cardiolipin.

## References
PMID 8196651, PMID 7961476, PMID 15210723, PMID 7476212, PMID 8789261, PMID 9169874, PMID 11544256, PMID 8196765, PMID 24374639, PMID 7608137, PMID 1332308, PMID 8972579, PMID 8203164